# Cardiolipin Biosynthesis CL(20:4(5Z,8Z,11Z,14Z)/20:3(11Z,14Z,17Z)/20:3(11Z,14Z,17Z)/18:0) (SMP0248872)

Organism: Homo sapiens
Category: Metabolite Pathway / Metabolic

## Description
Cardiolipin (CL) is an important component of the inner mitochondrial membrane where it constitutes about 20% of the total lipid composition. It is essential for the optimal function of numerous enzymes that are involved in mitochondrial energy metabolism (Wikipedia). Cardiolipin biosynthesis occurs mainly in the mitochondria, but there also exists an alternative synthesis route for CDP-diacylglycerol that takes place in the endoplasmic reticulum. This second route may supplement this pathway. All membrane-localized enzymes are coloured dark green in the image. First, dihydroxyacetone phosphate (or glycerone phosphate) from glycolysis is used by the cytosolic enzyme glycerol-3-phosphate dehydrogenase [NAD(+)] to synthesize sn-glycerol 3-phosphate. Second, the mitochondrial outer membrane enzyme glycerol-3-phosphate acyltransferase esterifies an acyl-group to the sn-1 position of sn-glycerol 3-phosphate to form 1-acyl-sn-glycerol 3-phosphate (lysophosphatidic acid or LPA). Third, the enzyme 1-acyl-sn-glycerol-3-phosphate acyltransferase converts LPA into phosphatidic acid (PA or 1,2-diacyl-sn-glycerol 3-phosphate) by esterifying an acyl-group to the sn-2 position of the glycerol backbone. PA is then transferred to the inner mitochondrial membrane to continue cardiolipin synthesis. Fourth, magnesium-dependent phosphatidate cytidylyltransferase catalyzes the conversion of PA into CDP-diacylglycerol. Fifth, CDP-diacylglycerol--glycerol-3-phosphate 3-phosphatidyltransferase synthesizes phosphatidylglycerophosphate (PGP). Sixth, phosphatidylglycerophosphatase and protein-tyrosine phosphatase dephosphorylates PGP to form phosphatidylglycerol (PG). Last, cardiolipin synthase catalyzes the synthesis of cardiolipin by transferring a phosphatidyl group from a second CDP-diacylglycerol to PG. It requires a divalent metal cation cofactor.

## Reactions among these elements
1. Dihydroxyacetone phosphate + NADH => Glycerol 3-phosphate + NAD; catalyst: Glycerol-3-phosphate dehydrogenase [NAD(+)], cytoplasmic (GPD1)
2. Arachidonyl-CoA + Glycerol 3-phosphate => Coenzyme A + LysoPA(20:4(5Z,8Z,11Z,14Z)/0:0); catalyst: Glycerol-3-phosphate acyltransferase (GPAM)

## Proteins
Glycerol-3-phosphate dehydrogenase [NAD(+)], cytoplasmic (GPD1, P21695); 1-Acyl-sn-glycerol-3-phosphate acyltransferase epsilon (AGPAT5, Q9NUQ2); Phosphatidate cytidylyltransferase 2 (CDS2, O95674); CDP-diacylglycerol--glycerol-3-phosphate 3-phosphatidyltransferase, mitochondrial (PGS1, Q32NB8); Phosphatidylglycerophosphatase and protein-tyrosine phosphatase 1 (PTPMT1, Q8WUK0); Cardiolipin synthase (CRLS1, Q9UJA2); Glycerol-3-phosphate acyltransferase

## Genes in the diagram
GPAM

## Metabolites
Arachidonyl-CoA; Coenzyme A; Cytidine monophosphate; Cytidine triphosphate; Dihydroxyacetone phosphate; Eicosatrienoyl-CoA; Glycerol 3-phosphate; Hydrogen Ion; LysoPA(20:4(5Z,8Z,11Z,14Z)/0:0); NAD; NADH; PG(16:0/16:0); Phosphate; Pyrophosphate; Water

## References
PMID 16678169, PMID 21173190, PMID 22409430, PMID 16460752, PMID 24549054, PMID 7772607, PMID 14702039, PMID 17974005